C_beijerinckii_13821 (DriesClose/Validation-PaRMMoSaHN): PWY-8279
Organism: an organism or community that the file does not name
86 reactions and 13 genes.

1. Butanoate:CoA ligase (AMP-forming) (rxn00873_c0), EC 6.2.1.3
   ATP + CoA + Butyrate → PPi + H+ + AMP + Butyryl-CoA  (cytosol)
   Genes: EGBHEG_01720

2. Palmitate:CoA ligase (AMP-forming) (rxn00947_c0), EC 6.2.1.3
   ATP + CoA + Palmitate → PPi + H+ + AMP + Palmitoyl-CoA  (cytosol)
   Genes: EGBHEG_01720

3. FACOAL140(ISO) (rxn05247_c0), EC 6.2.1.3
   ATP + CoA + fa1 → PPi + AMP + fa1coa  (cytosol)
   Genes: EGBHEG_01720

4. FACOAL150(anteiso) (rxn05248_c0), EC 6.2.1.3
   ATP + CoA + fa4 → PPi + AMP + fa4coa  (cytosol)
   Genes: EGBHEG_01720

5. FACOAL150(ISO) (rxn05249_c0), EC 6.2.1.3
   ATP + CoA + fa3 → PPi + AMP + fa3coa  (cytosol)
   Genes: EGBHEG_01720

6. FACOAL160(ISO) (rxn05250_c0), EC 6.2.1.3
   ATP + CoA + fa6 → PPi + AMP + fa6coa  (cytosol)
   Genes: EGBHEG_01720

7. FACOAL170(anteiso) (rxn05251_c0), EC 6.2.1.3
   ATP + CoA + fa12 → PPi + AMP + fa12coa  (cytosol)
   Genes: EGBHEG_01720

8. FACOAL170(ISO) (rxn05252_c0), EC 6.2.1.3
   ATP + CoA + fa11 → PPi + AMP + fa11coa  (cytosol)
   Genes: EGBHEG_01720

9. (3R)-3-Hydroxybutanoyl-[acyl-carrier-protein] hydro-lyase (rxn05329_c0), EC 4.2.1.59, 4.2.1.58, 4.2.1.60, 4.2.1.61
   (R)-3-Hydroxybutanoyl-[acyl-carrier protein] → H2O + But-2-enoyl-[acyl-carrier protein]  (cytosol)
   Genes: EGBHEG_18905

10. 3-hydroxyacyl-[acyl-carrier-protein] dehydratase (n-C4:0) (rxn07981_c0), EC 4.2.1.59, 4.2.1.58, 4.2.1.60, 4.2.1.61
   (R)-3-Hydroxyacyl-[acyl-carrier protein] ⇌ H2O + But-2-enoyl-[acyl-carrier protein]  (cytosol)
   Genes: EGBHEG_18905

11. (3R)-3-Hydroxybutanoyl-[acyl-carrier-protein] hydro-lyase (rxn05330_c0), EC 2.3.1.86
   D-3-Hydroxyhexanoyl-[acp] ⇌ H2O + (2E)-Hexenoyl-[acp]  (cytosol)
   Genes: EGBHEG_01720 or EGBHEG_18905

12. Hexanoyl-[acyl-carrier protein]:oxoacyl- and enoyl-reducing and thioester-hydrolysing) (rxn05357_c0), EC 2.3.1.86, 2.3.1.85
   H+ + NADPH + (2E)-Hexenoyl-[acp] → NADP + Hexanoyl-ACP  (cytosol)
   Genes: EGBHEG_01720 or EGBHEG_12445 or EGBHEG_18890

13. hexanoyl-[acyl-carrier protein]:malonyl-[acyl-carrier-protein] C-acyltransferase (decarboxylating) (rxn05350_c0), EC 2.3.1.179, 2.3.1.41
   H+ + Hexanoyl-ACP + Malonyl-acyl-carrierprotein- → CO2 + 3-oxooctanoyl-acp + ACP  (cytosol)
   Genes: EGBHEG_01720 or EGBHEG_11405 or EGBHEG_18875 or EGBHEG_18895 or EGBHEG_25505 or EGBHEG_25510 or EGBHEG_25580

14. (3R)-3-Hydroxyoctanoyl-[acyl-carrier-protein]:NADP+ oxidoreductase (rxn05341_c0), EC 2.3.1.86
   NADP + (R)-3-Hydroxyoctanoyl-[acyl-carrier protein] ⇌ H+ + NADPH + 3-oxooctanoyl-acp  (cytosol)
   Genes: EGBHEG_01720 or EGBHEG_12445 or EGBHEG_14800

15. (3R)-3-Hydroxypalmitoyl-[acyl-carrier-protein] hydro-lyase (rxn05332_c0), EC 2.3.1.86
   R-3-hydroxypalmitoyl-acyl-carrierprotein- ⇌ H2O + (2E)-Hexadecenoyl-[acp]  (cytosol)
   Genes: EGBHEG_01720 or EGBHEG_18905

16. trans hexadecenoyl-[acp] reductase (NADPH, B-specific) (rxn08393_c0), EC 1.3.1.10, 1.3.1.104, 1.3.1.39
   H+ + NADPH + (2E)-Hexadecenoyl-[acp] ⇌ NADP + Palmitoyl-ACP  (cytosol)
   Genes: EGBHEG_12445 or EGBHEG_18890

17. 3-oxoacyl-[acyl-carrier-protein] synthase (n-C18:0) (rxn08001_c0), EC 2.3.1.179, 2.3.1.41
   H+ + Malonyl-acyl-carrierprotein- + Palmitoyl-ACP → CO2 + ACP + 3-Oxooctadecanoyl-[acyl-carrier protein]  (cytosol)
   Genes: EGBHEG_11405 or EGBHEG_18895 or EGBHEG_25505 or EGBHEG_25510

18. 3-oxoacyl-[acyl-carrier-protein] reductase (n-C18:0) (rxn07992_c0), EC 1.1.1.100
   H+ + NADPH + 3-Oxooctadecanoyl-[acyl-carrier protein] ⇌ NADP + R-3-Hydroxyoctadecanoyl-acyl-carrierprotein-  (cytosol)
   Genes: EGBHEG_12445 or EGBHEG_14800

19. 3-hydroxyacyl-[acyl-carrier-protein] dehydratase (n-C18:0) (rxn07979_c0), EC 4.2.1.59, 4.2.1.58, 4.2.1.60, 4.2.1.61
   R-3-Hydroxyoctadecanoyl-acyl-carrierprotein- → H2O + trans-octadec-2-enoyl-[acyl-carrier protein]  (cytosol)
   Genes: EGBHEG_18905

20. (3R)-3-Hydroxybutanoyl-[acyl-carrier-protein] hydro-lyase (rxn05334_c0), EC 2.3.1.86
   (R)-3-Hydroxyoctanoyl-[acyl-carrier protein] → H2O + (2E)-Octenoyl-[acp]  (cytosol)
   Genes: EGBHEG_01720 or EGBHEG_18905

21. Octanoyl-[acyl-carrier protein]:malonyl-CoA C-acyltransferase(decarboxylating, oxoacyl- and enoyl-reducing and thioester-hydrolysing) (rxn05352_c0), EC 2.3.1.86, 2.3.1.85
   H+ + NADPH + (2E)-Octenoyl-[acp] → NADP + Octanoyl-ACP  (cytosol)
   Genes: EGBHEG_01720 or EGBHEG_12445 or EGBHEG_18890

22. Octanoyl-[acyl-carrier protein]:malonyl-[acyl-carrier-protein] C-acyltransferase (decarboxylating) (rxn05343_c0), EC 2.3.1.179, 2.3.1.41
   H+ + Octanoyl-ACP + Malonyl-acyl-carrierprotein- → CO2 + 3-oxodecanoyl-acp + ACP  (cytosol)
   Genes: EGBHEG_01720 or EGBHEG_11405 or EGBHEG_18875 or EGBHEG_18895 or EGBHEG_25505 or EGBHEG_25510 or EGBHEG_25580

23. (3R)-3-Hydroxydecanoyl-[acyl-carrier-protein]:NADP+ oxidoreductase (rxn05338_c0), EC 2.3.1.86
   H+ + NADPH + 3-oxodecanoyl-acp → NADP + (R)-3-Hydroxydecanoyl-[acyl-carrier protein]  (cytosol)
   Genes: EGBHEG_01720 or EGBHEG_12445 or EGBHEG_14800

24. (3R)-3-Hydroxybutanoyl-[acyl-carrier-protein] hydro-lyase (rxn05333_c0), EC 2.3.1.86
   (R)-3-Hydroxydecanoyl-[acyl-carrier protein] ⇌ H2O + (2E)-Decenoyl-[acp]  (cytosol)
   Genes: EGBHEG_01720 or EGBHEG_18905

25. fatty-acyl-ACP hydrolase (rxn08438_c0), EC 3.1.2.14
   H2O + Octanoyl-ACP → H+ + ACP + octanoate  (cytosol)

26. octanoyl-CoA ligase (rxn09444_c0), EC 6.2.1.3
   ATP + CoA + octanoate → PPi + H+ + AMP + Octanoyl-CoA  (cytosol)
   Genes: EGBHEG_01720

27. (3R)-3-Hydroxypalmitoyl-[acyl-carrier-protein] hydro-lyase (rxn05335_c0), EC 2.3.1.86
   HMA ⇌ H2O + (2E)-Tetradecenoyl-[acp]  (cytosol)
   Genes: EGBHEG_01720 or EGBHEG_18905

28. (3R)-3-Hydroxypalmitoyl-[acyl-carrier-protein]:NADP+ oxidoreductase (rxn05336_c0), EC 2.3.1.86
   NADP + R-3-hydroxypalmitoyl-acyl-carrierprotein- ⇌ H+ + NADPH + 3-oxohexadecanoyl-acp  (cytosol)
   Genes: EGBHEG_01720 or EGBHEG_12445 or EGBHEG_14800

29. (3R)-3-Hydroxyhexanoyl-[acyl-carrier-protein]:NADP+ oxidoreductase (rxn05337_c0), EC 2.3.1.86
   NADP + D-3-Hydroxyhexanoyl-[acp] ⇌ H+ + NADPH + 3-Oxohexanoyl-[acp]  (cytosol)
   Genes: EGBHEG_01720 or EGBHEG_12445 or EGBHEG_14800

30. (3R)-3-Hydroxybutanoyl-[acyl-carrier protein]:NADP+ oxidoreductase (rxn05339_c0), EC 2.3.1.86
   NADP + (R)-3-Hydroxybutanoyl-[acyl-carrier protein] ⇌ H+ + NADPH + Acetoacetyl-ACP  (cytosol)
   Genes: EGBHEG_01720 or EGBHEG_12445 or EGBHEG_14800

31. (3R)-3-Hydroxydodecanoyl-[acyl-carrier-protein]:NADP+ oxidoreductase (rxn05340_c0), EC 2.3.1.86
   NADP + D-3-Hydroxydodecanoyl-[acp] ⇌ H+ + NADPH + 3-oxododecanoyl-acp  (cytosol)
   Genes: EGBHEG_01720 or EGBHEG_12445 or EGBHEG_14800

32. (3R)-3-Hydroxytetradecanoyl-[acyl-carrier-protein]:NADP+ oxidoreductase (rxn05342_c0), EC 2.3.1.86
   NADP + HMA ⇌ H+ + NADPH + 3-oxotetradecanoyl-acp  (cytosol)
   Genes: EGBHEG_01720 or EGBHEG_12445 or EGBHEG_14800

33. Tetradecanoyl-[acyl-carrier protein]:malonyl-[acyl-carrier-protein] C-acyltransferase (decarboxylating) (rxn05344_c0), EC 2.3.1.179, 2.3.1.41
   H+ + Myristoyl-ACP + Malonyl-acyl-carrierprotein- → CO2 + 3-oxohexadecanoyl-acp + ACP  (cytosol)
   Genes: EGBHEG_01720 or EGBHEG_11405 or EGBHEG_18875 or EGBHEG_18895 or EGBHEG_25505 or EGBHEG_25510 or EGBHEG_25580

34. butyryl-[acyl-carrier protein]:malonyl-[acyl-carrier-protein] C-acyltransferase (decarboxylating) (rxn05346_c0), EC 2.3.1.179, 2.3.1.41
   H+ + Butyryl-ACP + Malonyl-acyl-carrierprotein- → CO2 + 3-Oxohexanoyl-[acp] + ACP  (cytosol)
   Genes: EGBHEG_01720 or EGBHEG_11405 or EGBHEG_18875 or EGBHEG_18895 or EGBHEG_25505 or EGBHEG_25510 or EGBHEG_25580

35. Acyl-[acyl-carrier-protein]:malonyl-[acyl-carrier-protein] C-acyltransferase (decarboxylating) (rxn05347_c0), EC 2.3.1.179, 2.3.1.41
   H+ + Malonyl-acyl-carrierprotein- + Acetyl-ACP → CO2 + Acetoacetyl-ACP + ACP  (cytosol)
   Genes: EGBHEG_01720 or EGBHEG_11405 or EGBHEG_18875 or EGBHEG_18895 or EGBHEG_25505 or EGBHEG_25510 or EGBHEG_25580

36. Decanoyl-[acyl-carrier protein]:malonyl-[acyl-carrier-protein] C-acyltransferase (decarboxylating) (rxn05348_c0), EC 2.3.1.179, 2.3.1.41
   H+ + Decanoyl-ACP + Malonyl-acyl-carrierprotein- → CO2 + 3-oxododecanoyl-acp + ACP  (cytosol)
   Genes: EGBHEG_01720 or EGBHEG_11405 or EGBHEG_18875 or EGBHEG_18895 or EGBHEG_25505 or EGBHEG_25510 or EGBHEG_25580

37. Dodecanoyl-[acyl-carrier protein]: malonyl-CoA C-acyltransferase(decarboxylating, oxoacyl- and enoyl-reducing and thioester-hydrolysing) (rxn05355_c0), EC 2.3.1.86, 2.3.1.85
   H+ + NADPH + (2E)-Dodecenoyl-[acp] → NADP + Dodecanoyl-ACP  (cytosol)
   Genes: EGBHEG_01720 or EGBHEG_12445 or EGBHEG_18890

38. dodecanoyl-[acyl-carrier-protein]:malonyl-[acyl-carrier-protein] C-acyltransferase (decarboxylating) (rxn05345_c0), EC 2.3.1.179, 2.3.1.41
   H+ + Dodecanoyl-ACP + Malonyl-acyl-carrierprotein- → CO2 + 3-oxotetradecanoyl-acp + ACP  (cytosol)
   Genes: EGBHEG_01720 or EGBHEG_11405 or EGBHEG_18875 or EGBHEG_18895 or EGBHEG_25505 or EGBHEG_25510 or EGBHEG_25580

39. Dodecanoyl-[acyl-carrier-protein] hydrolase (rxn06556_c0), EC 3.1.2.21
   H2O + Dodecanoyl-ACP → H+ + ACP + ddca  (cytosol)
   Genes: EGBHEG_07090 or EGBHEG_20760

40. acyl-coenzyme A ligase (rxn09452_c0), EC 6.2.1.3
   ATP + CoA + ddca → PPi + H+ + AMP + Lauroyl-CoA  (cytosol)
   Genes: EGBHEG_01720

41. Acyl-[acyl-carrier protein]:NADP+ oxidoreductase (A-specific) (rxn05995_c0), EC 1.3.1.10, 1.3.1.104, 1.3.1.39
   H+ + NADPH + trans-2,3-Dehydroacyl-[acyl-carrier protein] → NADP + Acyl-[acyl-carrier protein]  (cytosol)
   Genes: EGBHEG_12445 or EGBHEG_18890

42. (3R)-3-Hydroxypalmitoyl-[acyl-carrier protein] hydro-lyase (rxn06698_c0), EC 4.2.1.59, 4.2.1.58, 4.2.1.60, 4.2.1.61
   R-3-hydroxypalmitoyl-acyl-carrierprotein- ⇌ H2O + 2-Hexadecenoyl-[acyl-carrier protein]  (cytosol)
   Genes: EGBHEG_18905

43. 3-oxoacyl-[acyl-carrier-protein] synthase (n-C12:1) (rxn07997_c0), EC 2.3.1.179, 2.3.1.41
   H+ + Malonyl-acyl-carrierprotein- + cis-dec-3-enoyl-[acyl-carrier protein] → CO2 + ACP + 3-oxo-cis-dodec-5-enoyl-[acyl-carrier protein]  (cytosol)
   Genes: EGBHEG_11405 or EGBHEG_18895 or EGBHEG_25505 or EGBHEG_25510

44. 3-oxoacyl-[acyl-carrier-protein] reductase (n-C12:1) (rxn07987_c0), EC 1.1.1.100
   H+ + NADPH + 3-oxo-cis-dodec-5-enoyl-[acyl-carrier protein] ⇌ NADP + (R)-3-hydroxy-cis-dodec-5-enoyl-[acyl-carrier protein]  (cytosol)
   Genes: EGBHEG_12445 or EGBHEG_14800

45. 3-hydroxyacyl-[acyl-carrier-protein] dehydratase (n-C12:1) (rxn07976_c0), EC 4.2.1.59, 4.2.1.58, 4.2.1.60, 4.2.1.61
   (R)-3-hydroxy-cis-dodec-5-enoyl-[acyl-carrier protein] → H2O + trans-3-cis-5-dodecenoyl-[acyl-carrier protein]  (cytosol)
   Genes: EGBHEG_18905

46. 3-oxoacyl-[acyl-carrier-protein] synthase (n-C14:1) (rxn07998_c0), EC 2.3.1.179, 2.3.1.41
   H+ + Malonyl-acyl-carrierprotein- + cis-dodec-5-enoyl-[acyl-carrier protein] → CO2 + ACP + 3-oxo-cis-myristol-7-eoyl-[acyl-carrier protein]  (cytosol)
   Genes: EGBHEG_11405 or EGBHEG_18895 or EGBHEG_25505 or EGBHEG_25510

47. 3-oxoacyl-[acyl-carrier-protein] reductase (n-C14:1) (rxn07989_c0), EC 1.1.1.100
   H+ + NADPH + 3-oxo-cis-myristol-7-eoyl-[acyl-carrier protein] ⇌ NADP + (R)-3-hydroxy-cis-myristol-7-eoyl-[acyl-carrier protein]  (cytosol)
   Genes: EGBHEG_12445 or EGBHEG_14800

48. 3-hydroxyacyl-[acyl-carrier-protein] dehydratase (n-C14:1) (rxn07977_c0), EC 4.2.1.59, 4.2.1.58, 4.2.1.60, 4.2.1.61
   (R)-3-hydroxy-cis-myristol-7-eoyl-[acyl-carrier protein] → H2O + trans-3-cis-7-myristoleoyl-[acyl-carrier protein]  (cytosol)
   Genes: EGBHEG_18905

49. 3-oxoacyl-[acyl-carrier-protein] synthase (n-C16:1) (rxn08000_c0), EC 2.3.1.179, 2.3.1.41
   H+ + Malonyl-acyl-carrierprotein- + Tetradecenoyl-ACP → CO2 + ACP + 3-oxo-cis-palm-9-eoyl-[acyl-carrier protein]  (cytosol)
   Genes: EGBHEG_11405 or EGBHEG_18895 or EGBHEG_25505 or EGBHEG_25510

50. 3-oxoacyl-[acyl-carrier-protein] reductase (n-C16:1) (rxn07991_c0), EC 1.1.1.100
   H+ + NADPH + 3-oxo-cis-palm-9-eoyl-[acyl-carrier protein] ⇌ NADP + (R)-3-hydroxy-cis-palm-9-eoyl-[acyl-carrier protein]  (cytosol)
   Genes: EGBHEG_12445 or EGBHEG_14800

51. 3-hydroxyacyl-[acyl-carrier-protein] dehydratase (n-C16:1) (rxn07978_c0), EC 4.2.1.59, 4.2.1.58, 4.2.1.60, 4.2.1.61
   (R)-3-hydroxy-cis-palm-9-eoyl-[acyl-carrier protein] → H2O + trans-3-cis-9-palmitoleoyl-[acyl-carrier protein]  (cytosol)
   Genes: EGBHEG_18905

52. 3-oxoacyl-[acyl-carrier-protein] synthase (n-C18:1) (rxn08002_c0), EC 2.3.1.179, 2.3.1.41
   H+ + Malonyl-acyl-carrierprotein- + Hexadecenoyl-ACP → CO2 + ACP + 3-oxo-cis-vacc-11-enoyl-[acyl-carrier protein]  (cytosol)
   Genes: EGBHEG_11405 or EGBHEG_18895 or EGBHEG_25505 or EGBHEG_25510

53. 3-oxoacyl-[acyl-carrier-protein] reductase (n-C18:1) (rxn07993_c0), EC 1.1.1.100
   H+ + NADPH + 3-oxo-cis-vacc-11-enoyl-[acyl-carrier protein] ⇌ NADP + (R)-3-hydroxy-cis-vacc-11-enoyl-[acyl-carrier protein]  (cytosol)
   Genes: EGBHEG_12445 or EGBHEG_14800

54. 3-hydroxyacyl-[acyl-carrier-protein] dehydratase (n-C18:1) (rxn07980_c0), EC 4.2.1.59, 4.2.1.58, 4.2.1.60, 4.2.1.61
   (R)-3-hydroxy-cis-vacc-11-enoyl-[acyl-carrier protein] → H2O + trans-3-cis-11-vacceoyl-[acyl-carrier protein]  (cytosol)
   Genes: EGBHEG_18905

55. fatty-acyl-ACP hydrolase (rxn08433_c0), EC 3.1.2.14
   H2O + Decanoyl-ACP → H+ + ACP + Decanoate  (cytosol)

56. fatty-acid--CoA ligase (decanoate), peroxisomal (rxn09453_c0), EC 6.2.1.3
   ATP + CoA + Decanoate → PPi + H+ + AMP + Decanoyl-CoA  (cytosol)
   Genes: EGBHEG_01720

57. fatty-acyl-ACP hydrolase (rxn08434_c0), EC 3.1.2.14
   H2O + Myristoyl-ACP → H+ + ACP + Myristic acid  (cytosol)

58. acyl-coenzyme A ligase (rxn05736_c0), EC 6.2.1.3
   ATP + CoA + Myristic acid → PPi + H+ + AMP + Myristoyl-CoA  (cytosol)
   Genes: EGBHEG_01720

59. fatty-acid-CoA ligase (decanoate transport via vectoral Co-A coupling) (rxn08448_c0), EC 6.2.1.3
   ATP [cytosol] + CoA [cytosol] + H+ [extracellular space] + Decanoate [extracellular space] → PPi [cytosol] + 2 H+ [cytosol] + AMP [cytosol] + Decanoyl-CoA [cytosol]
   Genes: EGBHEG_01720

60. fatty-acid-CoA ligase (dodecanoate transport via vectoral Co-A coupling) (rxn08449_c0), EC 6.2.1.3
   ATP [cytosol] + CoA [cytosol] + H+ [extracellular space] + ddca [extracellular space] → PPi [cytosol] + 2 H+ [cytosol] + AMP [cytosol] + Lauroyl-CoA [cytosol]
   Genes: EGBHEG_01720

61. fatty-acid-CoA ligase (tetradecanoate transport via vectoral Co-A coupling) (rxn08450_c0), EC 6.2.1.3
   ATP [cytosol] + CoA [cytosol] + H+ [extracellular space] + Myristic acid [extracellular space] → PPi [cytosol] + 2 H+ [cytosol] + AMP [cytosol] + Myristoyl-CoA [cytosol]
   Genes: EGBHEG_01720

62. fatty-acid-CoA ligase (tetradecenoate transport via vectoral Co-A coupling) (rxn08451_c0), EC 6.2.1.3
   ATP [cytosol] + CoA [cytosol] + H+ [extracellular space] + tetradecenoate [extracellular space] → PPi [cytosol] + H+ [cytosol] + AMP [cytosol] + Tetradecenoyl-CoA [cytosol]
   Genes: EGBHEG_01720

63. fatty-acid-CoA ligase (hexadecanoate transport via vectoral Co-A coupling) (rxn08452_c0), EC 6.2.1.3
   ATP [cytosol] + CoA [cytosol] + H+ [extracellular space] + Palmitate [extracellular space] → PPi [cytosol] + 2 H+ [cytosol] + AMP [cytosol] + Palmitoyl-CoA [cytosol]
   Genes: EGBHEG_01720

64. fatty-acid-CoA ligase (hexadecenoate transport via vectoral Co-A coupling) (rxn08453_c0), EC 6.2.1.3
   ATP [cytosol] + CoA [cytosol] + H+ [extracellular space] + hexadecenoate [extracellular space] → PPi [cytosol] + H+ [cytosol] + AMP [cytosol] + Hexadecenoyl-CoA [cytosol]
   Genes: EGBHEG_01720

65. fatty-acid-CoA ligase (octadecanoate transport via vectoral Co-A coupling) (rxn08454_c0), EC 6.2.1.3
   ATP [cytosol] + CoA [cytosol] + H+ [extracellular space] + ocdca [extracellular space] → PPi [cytosol] + 2 H+ [cytosol] + AMP [cytosol] + strcoa [cytosol]
   Genes: EGBHEG_01720

66. fatty-acid-CoA ligase (octadecenoate transport via vectoral Co-A coupling) (rxn08455_c0), EC 6.2.1.3
   ATP [cytosol] + CoA [cytosol] + H+ [extracellular space] + octadecenoate [extracellular space] → PPi [cytosol] + H+ [cytosol] + AMP [cytosol] + Octadecenoyl-CoA [cytosol]
   Genes: EGBHEG_01720

67. fatty-acid-CoA ligase (hexanoate transport via vectoral Co-A coupling) (rxn08456_c0), EC 6.2.1.3
   ATP [cytosol] + CoA [cytosol] + H+ [extracellular space] + Hexanoate [extracellular space] → PPi [cytosol] + 2 H+ [cytosol] + AMP [cytosol] + Hexanoyl-CoA [cytosol]
   Genes: EGBHEG_01720

68. fatty-acid-CoA ligase (octanoate transport via vectoral Co-A coupling) (rxn08457_c0), EC 6.2.1.3
   ATP [cytosol] + CoA [cytosol] + H+ [extracellular space] + octanoate [extracellular space] → PPi [cytosol] + 2 H+ [cytosol] + AMP [cytosol] + Octanoyl-CoA [cytosol]
   Genes: EGBHEG_01720

69. fatty-acid--CoA ligase (octadecynoate) (rxn09447_c0), EC 6.2.1.3
   ATP + CoA + octadecynoate → PPi + AMP + Octadecynoyl-CoA  (cytosol)
   Genes: EGBHEG_01720

70. fatty-acyl-ACP hydrolase (rxn09456_c0), EC 3.1.2.14
   H2O + Octadecanoyl-ACP → H+ + ACP + ocdca  (cytosol)

71. acyl-coenzyme A ligase (rxn09449_c0), EC 6.2.1.3
   ATP + CoA + ocdca → PPi + H+ + AMP + strcoa  (cytosol)
   Genes: EGBHEG_01720

72. fatty-acid--CoA ligase (Iso-C16:1) (rxn10019_c0), EC 6.2.1.3
   ATP + CoA + Fatty acid (Iso-C16:1) ⇌ PPi + H+ + AMP + Iso-C16:1 CoA  (cytosol)
   Genes: EGBHEG_01720

73. fatty-acid--CoA ligase (anteiso-C17:1) (rxn10020_c0), EC 6.2.1.3
   ATP + CoA + Fatty acid (Anteiso-C17:1) ⇌ PPi + H+ + AMP + Anteiso-C17:1 CoA  (cytosol)
   Genes: EGBHEG_01720

74. fatty-acid--CoA ligase (Iso-C17:1) (rxn10021_c0), EC 6.2.1.3
   ATP + CoA + Fatty acid (Iso-C17:1) ⇌ PPi + H+ + AMP + Iso-C17:1 CoA  (cytosol)
   Genes: EGBHEG_01720

75. fatty-acid--CoA ligase (Iso-C14:0) (rxn10404_c0), EC 6.2.1.3
   ATP + CoA + fa1 → PPi + AMP + Iso-C14:0 CoA  (cytosol)
   Genes: EGBHEG_01720

76. fatty-acid--CoA ligase (anteiso-C15:0) (rxn10405_c0), EC 6.2.1.3
   ATP + CoA + fa4 → PPi + AMP + Anteiso-C15:0 CoA  (cytosol)
   Genes: EGBHEG_01720

77. fatty-acid--CoA ligase (Iso-C15:0) (rxn10406_c0), EC 6.2.1.3
   ATP + CoA + fa3 → PPi + AMP + Iso-C15:0 CoA  (cytosol)
   Genes: EGBHEG_01720

78. fatty-acid--CoA ligase (Iso-C16:0) (rxn10407_c0), EC 6.2.1.3
   ATP + CoA + fa6 → PPi + AMP + Iso-C16:0 CoA  (cytosol)
   Genes: EGBHEG_01720

79. fatty-acid--CoA ligase (Iso-C17:0) (rxn10409_c0), EC 6.2.1.3
   ATP + CoA + fa11 → PPi + AMP + Iso-C17:0 CoA  (cytosol)
   Genes: EGBHEG_01720

80. acyl coa transferase (c18:1(c9)) (rxn12282_c0), EC 6.2.1.3
   ATP + CoA + Oleate → PPi + H+ + AMP + cis-octadec-9-enoyl-coa  (cytosol)
   Genes: EGBHEG_01720

81. b-ketoacyl synthetase (Iso-C14:0) (rxn13667_c0), EC 2.3.1.179, 2.3.1.41
   12 H+ + 8 NADPH + 4 Malonyl-acyl-carrierprotein- + Iso-C6:0 ACP → 4 H2O + 4 CO2 + 8 NADP + 4 ACP + Iso-C14:0 ACP  (cytosol)
   Genes: EGBHEG_11405 or EGBHEG_18895 or EGBHEG_25505 or EGBHEG_25510

82. b-ketoacyl synthetase (Iso-C15:0) (rxn13668_c0), EC 2.3.1.179, 2.3.1.41
   12 H+ + 8 NADPH + 4 Malonyl-acyl-carrierprotein- + Iso-C7:0 ACP → 4 H2O + 4 CO2 + 8 NADP + 4 ACP + iso-C15:0 ACP  (cytosol)
   Genes: EGBHEG_11405 or EGBHEG_18895 or EGBHEG_25505 or EGBHEG_25510

83. b-ketoacyl synthetase (C15:0) (rxn13669_c0), EC 2.3.1.179, 2.3.1.41
   15 H+ + 10 NADPH + 5 Malonyl-acyl-carrierprotein- + Fatty Acid (n-C5:0 ACP) → 5 H2O + 5 CO2 + 10 NADP + 5 ACP + pentadecanoyl-ACP (n-C15:0ACP)  (cytosol)
   Genes: EGBHEG_11405 or EGBHEG_18895 or EGBHEG_25505 or EGBHEG_25510

84. b-ketoacyl synthetase (Iso-C16:0) (rxn13671_c0), EC 2.3.1.179, 2.3.1.41
   15 H+ + 10 NADPH + 5 Malonyl-acyl-carrierprotein- + Iso-C6:0 ACP → 5 H2O + 5 CO2 + 10 NADP + 5 ACP + Iso-C16:0 ACP  (cytosol)
   Genes: EGBHEG_11405 or EGBHEG_18895 or EGBHEG_25505 or EGBHEG_25510

85. b-ketoacyl synthetase (C17:0) (rxn13673_c0), EC 2.3.1.179, 2.3.1.41
   18 H+ + 12 NADPH + 6 Malonyl-acyl-carrierprotein- + Fatty Acid (n-C5:0 ACP) → 6 H2O + 6 CO2 + 12 NADP + 6 ACP + heptadecanoyl-ACP (n-C17:0ACP)  (cytosol)
   Genes: EGBHEG_11405 or EGBHEG_18895 or EGBHEG_25505 or EGBHEG_25510

86. RXN-9548 (rxn34724_c0), EC 3.1.2.14
   H2O + Stearoyl-[acyl-carrier protein] → H+ + ACP + ocdca  (cytosol)

Genes: EGBHEG_01720, EGBHEG_18905, EGBHEG_12445, EGBHEG_14800, EGBHEG_11405, EGBHEG_18875, EGBHEG_18895, EGBHEG_25505, EGBHEG_25510, EGBHEG_25580, EGBHEG_18890, EGBHEG_07090, EGBHEG_20760